One subsystem of AGORA2 Escherichia coli KTE122, a genome-scale metabolic model of Escherichia coli KTE122, version 2.01: 4 reactions and 7 genes.

1. Diphosphomevalonate Decarboxylase, Cytosol
   (R)-5-Diphosphomevalonate + ATP -> ADP + Carbon dioxide + Isopentenyl diphosphate + hydrogenphosphate  (cytosol)
   Genes: WP_000137657.1

2. Isopentenyl-Diphosphate D-Isomerase, EC 5.3.3.2
   Isopentenyl diphosphate <-> Dimethylallyl diphosphate  (cytosol)
   Genes: WP_001192806.1 or WIK_RS03645

3. (2E,6E)-farnesyl-diphosphate diphosphate-lyase(alpha-farnesene-forming)
   Farnesyl diphosphate <-> alpha-Farnesene + Diphosphate  (cytosol)
   Genes: WIK_RS06730 or WP_001297933.1

4. Mevalonate Kinase (ATP) Cytosol
   ATP + (R)-mevalonate -> (R)-5-phosphonatomevalonate(3-) + ADP + proton  (cytosol)
   Genes: WP_001219315.1 or WIK_RS06630

Genes: WP_000137657.1, WIK_RS06730, WP_001297933.1, WP_001192806.1, WIK_RS03645, WP_001219315.1, WIK_RS06630

Subsystem: Squalene and cholesterol synthesis